A KEGG organism pathway
Organism: Bradyrhizobium sp. CCGE-LA001 (Prokaryotes > Bacteria > Alphaproteobacteria > Bradyrhizobium)
The steps and any description are KEGG's general ones. This genome's genes are matched to them by orthology.
Only part of this genome's gene assignments is listed here.

[Reaction sequence 1]
1) D-Galactonate => 2-Dehydro-3-deoxy-D-galactonate. D-Galactonate <=> 2-Dehydro-3-deoxy-D-galactonate + H2O (R03033, EC 4.2.1.6). Catalysed by galactonate dehydratase: BCCGELA001_22150.
2) 2-Dehydro-3-deoxy-D-galactonate => 2-Dehydro-3-deoxy-6-phospho-D-galactonate. ATP + 2-Dehydro-3-deoxy-D-galactonate <=> ADP + 2-Dehydro-3-deoxy-6-phospho-D-galactonate (R03387, EC 2.7.1.58). Catalysed by 2-dehydro-3-deoxygalactonokinase: BCCGELA001_07250.
3) 2-Dehydro-3-deoxy-6-phospho-D-galactonate => D-Glyceraldehyde 3-phosphate. 2-Dehydro-3-deoxy-6-phospho-D-galactonate <=> Pyruvate + D-Glyceraldehyde 3-phosphate (R01064, EC 4.1.2.21). Catalysed by 2-dehydro-3-deoxyphosphogalactonate aldolase: BCCGELA001_07255.
4) D-Glyceraldehyde 3-phosphate => 3-Phospho-D-glyceroyl phosphate. D-Glyceraldehyde 3-phosphate + Orthophosphate + NAD+ <=> 3-Phospho-D-glyceroyl phosphate + NADH + H+ (R01061, EC 1.2.1.12). Catalysed by glyceraldehyde 3-phosphate dehydrogenase (phosphorylating): gapA (BCCGELA001_32310).
5) 3-Phospho-D-glyceroyl phosphate => 3-Phospho-D-glycerate. ATP + 3-Phospho-D-glycerate <=> ADP + 3-Phospho-D-glyceroyl phosphate (R01512, EC 2.7.2.3). Catalysed by phosphoglycerate kinase: pgk (BCCGELA001_32315).

[Reaction sequence 2 (genes listed for only part of it)]
1) D-Galactose <=> alpha-D-Galactose (R10619, EC 5.1.3.3). Catalysed by aldose 1-epimerase: BCCGELA001_14420.
2) alpha-D-Galactose => alpha-D-Galactose 1-phosphate. Reaction R01092.
3) alpha-D-Galactose 1-phosphate + UDP-glucose <=> UDP-alpha-D-galactose + D-Glucose 1-phosphate. Reaction R00955.
4) UDP-alpha-D-galactose <=> UDP-glucose. UDP-glucose <=> UDP-alpha-D-galactose (R00291, EC 5.1.3.2). Catalysed by UDP-glucose 4-epimerase: BCCGELA001_22785, BCCGELA001_25255, BCCGELA001_25560.

[Further reactions]
* Galactitol => D-Tagatose. Galactitol + NAD+ <=> D-Tagatose + NADH + H+ (R02928, EC 1.1.1.16). Catalysed by galactitol 2-dehydrogenase / sorbitol dehydrogenase: BCCGELA001_14505.
* D-Galactose => D-Galactono-1,4-lactone. D-Galactose + NAD+ <=> D-Galactono-1,4-lactone + NADH + H+ (R01094, EC 1.1.1.48). Catalysed by D-galactose 1-dehydrogenase: BCCGELA001_14415.
* D-Galactose => D-Galactono-1,4-lactone. D-Galactose + NADP+ <=> D-Galactono-1,4-lactone + NADPH + H+ (R01097, EC 1.1.1.48). Catalysed by D-galactose 1-dehydrogenase: BCCGELA001_14415.
* alpha-D-Glucose <=> alpha-D-Glucose 6-phosphate. ATP + alpha-D-Glucose <=> ADP + alpha-D-Glucose 6-phosphate (R01786, EC 2.7.1.2). Catalysed by glucokinase: BCCGELA001_19490.
* Sucrose => D-Glucose + D-Fructose. Sucrose + H2O <=> D-Fructose + D-Glucose (R00801, EC 3.2.1.20). Catalysed by alpha-glucosidase: BCCGELA001_22040, BCCGELA001_35160.
* D-Glucose 1-phosphate <=> UDP-glucose. UTP + D-Glucose 1-phosphate <=> Diphosphate + UDP-glucose (R00289, EC 2.7.7.9). Catalysed by UTP--glucose-1-phosphate uridylyltransferase: BCCGELA001_32420.
* D-Glucose 1-phosphate <=> alpha-D-Glucose 6-phosphate (R00959, EC 5.4.2.2). Catalysed by phosphoglucomutase: BCCGELA001_27940; phosphomannomutase / phosphoglucomutase: BCCGELA001_03690.

Name of this pathway: Galactose metabolism - Bradyrhizobium sp. CCGE-LA001
KEGG pathway brc00052
Class: Metabolism > Carbohydrate metabolism

[Modules complete in this genome]
* Galactonate degradation, De Ley-Doudoroff pathway, galactonate => glycerate-3P (M00552)
